Phosphatidylethanolamine Biosynthesis PE(16:1(9Z)/18:0) (SMP0030235, PW031115)

Organism: Homo sapiens
Category: Metabolite Pathway / Metabolic

Description:
Phosphatidylethanolamines (PE) are a class of phospholipids that incorporate a phosphoric acid headgroup into a diacylglycerol backbone. They are the second most abundant phospholipid in eukaryotic cell membranes, and contrary to phosphatidylcholine, it is concentrated with phosphatidylserine in the cell membrane's inner leaflet. In Homo sapiens, there exist two phosphatidylethanolamine biosynthesis pathways. In the visualization, all enzymes that are dark green in colour are membrane-localized. The first pathway synthesizes phosphatidylethanolamine from ethanolamine via the Kennedy pathway. First, the cytosol-localized enzyme choline/ethanolamine kinase catalyzes the conversion of choline into phosphocholine. Second, choline-phosphate cytidylyltransferase, localized to the endoplasmic reticulum membrane, catalyzes the conversion of phosphocholine to CDP-choline. Last, choline/ethanolaminephosphotransferase catalyzes phosphatidylcholine biosynthesis from CDP-choline. It requires either magnesium or manganese ions as cofactors. Phosphatidylethanolamine is also synthesized from phosphatidylserine at the mitochondrial inner membrane by phosphatidylserine decarboxylase. Phosphatidylserine, itself, is synthesized using a base-exchange reaction with phosphatidylcholine. This reaction is catalyzed by phosphatidylserine synthase which is located in the endoplasmic reticulum membrane.

Proteins:
Phosphatidylserine synthase 1 (PTDSS1, P48651); Phosphatidylserine decarboxylase proenzyme (PISD, Q9UG56); Ethanolamine-phosphate cytidylyltransferase (PCYT2, Q99447); Choline/ethanolaminephosphotransferase 1 (CEPT1, Q9Y6K0); Choline kinase alpha (CHKA, P35790)

Metabolites:
Adenosine diphosphate; Adenosine triphosphate; CDP-Ethanolamine; Carbon dioxide; Choline; Cytidine monophosphate; Cytidine triphosphate; DG(16:1(9Z)/18:0/0:0); Ethanolamine; Hydrogen Ion; L-Serine; O-Phosphoethanolamine; PC(16:1(9Z)/18:0); PE(16:1(9Z)/18:0); PS(16:1(9Z)/18:0); Pyrophosphate

Reactions and transport:
1. L-Serine + PC(16:1(9Z)/18:0) => PS(16:1(9Z)/18:0) + Choline; enzyme: Phosphatidylserine synthase 1 (PTDSS1); EC 2.7.8.-
2. PS(16:1(9Z)/18:0) => PE(16:1(9Z)/18:0) + Carbon dioxide; enzyme: Phosphatidylserine decarboxylase proenzyme (PISD)
3. Ethanolamine + Adenosine triphosphate => Adenosine diphosphate + Hydrogen Ion + O-Phosphoethanolamine; enzyme: Choline kinase alpha (CHKA); EC 2.7.1.82
4. Cytidine triphosphate + O-Phosphoethanolamine => CDP-Ethanolamine + Pyrophosphate; enzyme: Ethanolamine-phosphate cytidylyltransferase (PCYT2); EC 2.7.7.14
5. CDP-Ethanolamine + DG(16:1(9Z)/18:0/0:0) => Cytidine monophosphate + PE(16:1(9Z)/18:0); enzyme: Choline/ethanolaminephosphotransferase 1 (CEPT1)

Linked pathways:
Phosphatidylcholine Biosynthesis via PC(16:1(9Z)/18:0)

References:
PMID 22791820, PMID 10893425, PMID 19915674, PMID 1618328, PMID 16554811, PMID 15489334, PMID 9083101, PMID 14702039